Exchange and demand reactions in Achromobacter xylosoxidans
Subsystem of Achromobacter xylosoxidans GCA_001299095.1 (cristalzucsd/Achromobacter_xylosoxidans), a genome-scale metabolic model of Achromobacter xylosoxidans. It holds 356 reactions.

Boundary reactions, extracellular, both ways: Phosphate; CO2; Iron (Fe3+); H+; Manganese; Succinate; Fe2+; Zinc; Magnesium; Calcium; Nickel; Copper; Selenate; Co2+; H2O; Molybdate; Sulfate; Ammonium; Potassium; Sodium; Chloride; O2; Tungstate; Selenite.
Boundary reactions, extracellular, leaves the system: L-Methionine; L-Methionine Sulfoxide; N-Acetyl-D-glucosamine; Cellobiose; L-Carnitine; Hypoxanthine; L-Isoleucine; Choline; L-Lactate; L-Leucine; D-Gluconate; Nitrate; Ornithine; L-Glutamine; L-Proline; Glycerol; D-Mannose; Adenine; 4-Aminobutanoate; Acetate; 2-Oxoglutarate; L-Alanine; L-Arginine; L-Aspartate; Pyruvate; Thymidine; D-Ribose; L-Tyrosine; Cytidine; Deoxycytidine; Fumarate; D-Sorbitol; L-Glutamate; Guanine; Biotin; Putrescine; Spermidine; Thymine; Xanthosine; D-Glucose; Allantoin; Uracil; L-Valine; Xanthine; Deoxyguanosine; L-Arabinose; D-Fructose; D-Galactose; D-Xylose; Deoxyuridine; Formate; Glycine; Hydrogen; L-Lysine; L-Serine; Thiamin; L-Tryptophan; Deoxyinosine; FMN; Oxidized glutathione; Trimethylamine N-oxide; Acetaldehyde; Melibiose; Sucrose; Trehalose; Hexadecenoate (n-C16:1); D-Lactate; Tetradecenoate (n-C14:1); Hydrogen sulfide; Reduced glutathione; Meso-2,6-Diaminoheptanedioate; N-Acetylneuraminate; AMP; Dihydroxyacetone; L-Fucose; D-Methionine; L-tartrate; Taurine; Maltopentaose; D-Glyceraldehyde; D-Glucuronate; NMN; Urea; D-Fructose 6-phosphate; L-Rhamnose; Tetradecanoate (n-C14:0); Glycolate; D-Glucose 6-phosphate; 2-Dehydro-3-deoxy-D-gluconate; S-Methyl-L-methionine; D-Galactarate; L-Idonate; Indole; 3-hydroxycinnamic acid; Acetoacetate; N-Acetyl-D-mannosamine; D-Galacturonate; Adenosine; Inosine; Glycerol 3-phosphate; Butyrate (n-C4:0); Lactose; Octadecanoate (n-C18:0); Cob(I)alamin; Nicotinate; Deoxyadenosine; D-Serine; D-Glucosamine 6-phosphate; 1,5-Diaminopentane; Octadecenoate (n-C18:1); Cyanate; D-Galactonate; Glycine betaine; Sulfite; L-Ascorbate; Beta-Alanine; Agmatine; Myo-Inositol hexakisphosphate; Phosphonate; Hexanoate (n-C6:0); L-Lyxose; N-Acetylmuramate; Decanoate (n-C10:0); D-Allose; Octanoate (n-C8:0); Gamma-butyrobetaine; L-Xylulose; GDP; GTP; Trimethylamine; D-Fructuronate; Maltotriose; Cobinamide; Aerobactin; Coprogen; Methane; Adenosylcobalamin; Propionate (n-C3:0); Nitric oxide; Flavin adenine dinucleotide oxidized; Methanol; Fe(III)dicitrate; Fe(III)hydroxamate; Ferrichrome; Fe-enterobactin; Generic ferrioxamine-Fe-III; 3 AMP; Guanosine 3 phosphate; 3 UMP; (R)-Glycerate.
Boundary reactions, extracellular, leaves the system: (enterobacterial common antigen)x4 core oligosaccharide lipid A; D-Malate; Mercury charged 2; Protoheme; Methanesulfonate; 2',3'-Cyclic AMP; 2',3'-Cyclic GMP; 2',3'-Cyclic UMP; Sulfoacetate; Butanesulfonate; Ethanesulfonate; Tyramine; IMP; Fe(III)hydoxamate, unloaded; 2,3-diaminopropionate; Cadmium; Enterochelin; Ferrichrome minus Fe(III); Cys Gly; N,N'-diacetylchitobiose; GMP; Hydrogen peroxide; UMP; Pyridoxamine; Fructoselysine; Phosphoethanolamine KDO(2)-lipid (A); Hepta-acylated core oligosaccharide lipid A (E. coli); Ethanolamine; Hexadecanoate (n-C16:0); D-Glucarate; D-Alanine; D-Mannitol; Maltose; (R)-Pantothenate; L-Asparagine; Citrate; L-Malate; D-Glucosamine; Myo-Inositol; L-Phenylalanine; L-Threonine; Uridine; Dodecanoate (n-C12:0); Alpha-D-Ribose 5-phosphate; Glycerol 2-phosphate; Hepta-acylated KDO(2)-lipid (A); CMP; Maltohexaose; Cytosine; Ethanol; Sn-Glycero-3-phosphoethanolamine; Phenylacetaldehyde; L-Histidine; Dimethyl sulfoxide; (S)-Propane-1,2-diol; Phenylpropanoate; N-Acetyl-D-glucosamine 1-phosphate; Galactitol; D-Glucuronate 1-phosphate; L-Threonine O-3-phosphate; Formaldehyde; Pyridoxine; N-Acetyl-D-galactosamine; Sulfur dioxide; Dimethyl sulfide; N-Acetyl-D-galactosamine 1-phosphate; Hydrogen cyanide; Phosphotyrosine; UDP-N-acetyl-D-glucosamine; UDP-N-acetyl-D-galactosamine; UDPglucose; UDPgalactose; UDP-D-glucuronate; 1,4-alpha-D-glucan; O-Phospho-L-serine; Xanthosine 5'-phosphate; DAMP; DIMP C10H12N4O7P; Isethionic acid; Arsenite; Thiocyanate; Ferric 2,3-dihydroxybenzoylserine; Ferroxamine minus Fe(3); Sn-Glycero-3-phosphocholine; Glycerophosphoglycerol; Sn-Glycero-3-phospho-1-inositol; Glycerophosphoserine; Phenethylamine; 3,4-Dihydroxyphenylacetaldehyde; L-Cysteine; Guanosine; Orotate; 2(alpha-D-Mannosyl)-D-glycerate; L-methionine-R-sulfoxide; DGMP; 4-Hydroxyphenylacetaldehyde; 3-(3-hydroxy-phenyl)propionate; D-Mannose 6-phosphate; Thiosulfate; Nitrous oxide; Maltotetraose; D-Alanyl-D-alanine; DTMP; Lipoate; Pyridoxal; D-Glucose 1-phosphate; L-Prolinylglycine; Beta D-Galactose; DUMP; (R)-Propane-1,2-diol; Superoxide anion; Alpha-D-Galactose 1-phosphate; DCMP; 2',3'-Cyclic CMP; 3 CMP; Urate; Shikimate; Coprogen unloaded (no Fe(III)); Silver; D-Cysteine; O-Acetyl-L-serine; Cu+; Aerobactin minus Fe3; Dopamine; D-tartrate; L-Galactonate; L-Homoserine; D-Carnitine; L-alanine-D-glutamate-meso-2,6-diaminoheptanedioate-D-alanine; 5-Dehydro-D-gluconate; L-alanine-D-glutamate-meso-2,6-diaminoheptanedioate; Psicoselysine; N-Acetyl-D-glucosamine(anhydrous)N-Acetylmuramic acid; Propanal; L-alanine-D-glutamate; 5-Methylthio-D-ribose; L-alanine-L-glutamate; Tetracycline; Minocycline; Arbutin; D-Xylonate; (2R,4S)-2-methyl-2,3,3,4-tetrahydroxytetrahydrofuran; Doxorubicin; 2,3-Dihydroxypropane-1-sulfonate; Cesium ion; Fusidic acid; Methylphosphonic acid; Chloramphenicol; Novobiocin; 2 Deoxy D glucose.
Boundary reactions, extracellular, leaves the system: Sulphoquinovose; 4-aminobenzoyl-glutamate; Rifampin; 1-O-methyl-Beta-D-glucuronate; Quinate; 3-Hydroxypropanoate; 2-Oxobutanoate; Glyoxylate; Glycogen; Gamma-glutamyl-gamma aminobutyric acid; 4-Hydroxybenzoate; Oxalate; N-Acetyl-L-glutamate; D-Glutamate; L-Citrulline; Hydroxylamine; Gly asp L; Gly glu L; L alanylglycine; Gly pro L; Ala L asp L; Ala Gln; Ala L glu L; Ala His; Ala Leu; Ala L Thr L; Gly asn L; Gly Gln; Gly Met; Met L ala L.
Boundary reactions, cytoplasm, leaves the system: Uracil.
Boundary reactions, extracellular, closed by default: Nitrite.